Pathway: Carbon metabolism - Flavobacterium psychrophilum Z2
KEGG pathway fpsz01200
Organism: Flavobacterium psychrophilum Z2 (Prokaryotes > Bacteria > Bacteroidota > Flavobacterium)
Derived from the reference map by orthology, which does not show that the pathway is active here.
Class: Pathway map

Carbon metabolism is the most basic aspect of life. This map presents an overall view of central carbon metabolism, where the number of carbons is shown for each compound denoted by a circle, excluding a cofactor (CoA, CoM, THF, or THMPT) that is replaced by an asterisk. The map contains carbon utilization pathways of glycolysis (map00010), pentose phosphate pathway (map00030), and citrate cycle (map00020), and six known carbon fixation pathways (map00710 and map00720) as well as some pathways of methane metabolism (map00680). The six carbon fixation pathways are: (1) reductive pentose phosphate cycle (Calvin cycle) in plants and cyanobacteria that perform oxygenic photosynthesis, (2) reductive citrate cycle in photosynthetic green sulfur bacteria and some chemolithoautotrophs, (3) 3-hydroxypropionate bi-cycle in photosynthetic green nonsulfur bacteria, two variants of 4-hydroxybutyrate pathways in Crenarchaeota called (4) hydroxypropionate-hydroxybutyrate cycle and (5) dicarboxylate-hydroxybutyrate cycle, and (6) reductive acetyl-CoA pathway in methanogenic bacteria.

Citrate cycle (TCA cycle, Krebs cycle) (module M00009, complete in this genome):
1. Acetyl-CoA + Oxaloacetate <=> Citrate. Citrate + CoA <=> Acetyl-CoA + H2O + Oxaloacetate (R00351, EC 2.3.3.1). Catalysed by citrate synthase: gltA (AMR72_13755).
2. Citrate => Isocitrate. Citrate <=> cis-Aconitate + H2O (R01325, EC 4.2.1.3). Catalysed by aconitate hydratase: AMR72_06115. Then: Isocitrate <=> cis-Aconitate + H2O (R01900, EC 4.2.1.3). Catalysed by aconitate hydratase: AMR72_06115. Alternatively: Citrate <=> Isocitrate (R01324, EC 4.2.1.3). Catalysed by aconitate hydratase: AMR72_06115.
3. Isocitrate => 2-Oxoglutarate. Isocitrate + NADP+ <=> Oxalosuccinate + NADPH + H+ (R01899, EC 1.1.1.42). Catalysed by isocitrate dehydrogenase: AMR72_04360. Then: Oxalosuccinate <=> 2-Oxoglutarate + CO2 (R00268, EC 1.1.1.42). Catalysed by isocitrate dehydrogenase: AMR72_04360. Alternatively: Isocitrate + NADP+ <=> 2-Oxoglutarate + CO2 + NADPH + H+ (R00267, EC 1.1.1.42). Catalysed by isocitrate dehydrogenase: AMR72_04360.
4. 2-Oxoglutarate + Enzyme N6-(lipoyl)lysine => [Dihydrolipoyllysine-residue succinyltransferase] S-succinyldihydrolipoyllysine. 2-Oxoglutarate + Thiamin diphosphate <=> 3-Carboxy-1-hydroxypropyl-ThPP + CO2 (R00621, EC 1.2.4.2). Catalysed by 2-oxoglutarate dehydrogenase E1 component: AMR72_08690. Then: 3-Carboxy-1-hydroxypropyl-ThPP + Enzyme N6-(lipoyl)lysine <=> [Dihydrolipoyllysine-residue succinyltransferase] S-succinyldihydrolipoyllysine + Thiamin diphosphate (R03316, EC 1.2.4.2). Catalysed by 2-oxoglutarate dehydrogenase E1 component: AMR72_08690. Alternatively: 2-Oxoglutarate + Enzyme N6-(lipoyl)lysine <=> [Dihydrolipoyllysine-residue succinyltransferase] S-succinyldihydrolipoyllysine + CO2 (R01700, EC 1.2.4.2). Catalysed by 2-oxoglutarate dehydrogenase E1 component: AMR72_08690.
5. [Dihydrolipoyllysine-residue succinyltransferase] S-succinyldihydrolipoyllysine => Succinyl-CoA + Enzyme N6-(dihydrolipoyl)lysine. Succinyl-CoA + Enzyme N6-(dihydrolipoyl)lysine <=> CoA + [Dihydrolipoyllysine-residue succinyltransferase] S-succinyldihydrolipoyllysine (R02570, EC 2.3.1.61). Catalysed by 2-oxoglutarate dehydrogenase E2 component (dihydrolipoamide succinyltransferase): AMR72_08685, AMR72_14810.
6. Enzyme N6-(dihydrolipoyl)lysine => Enzyme N6-(lipoyl)lysine. Enzyme N6-(dihydrolipoyl)lysine + NAD+ <=> Enzyme N6-(lipoyl)lysine + NADH + H+ (R07618, EC 1.8.1.4). Catalysed by dihydrolipoyl dehydrogenase: AMR72_01225, AMR72_17905.
7. Succinyl-CoA <=> Succinate. ATP + Succinate + CoA <=> ADP + Orthophosphate + Succinyl-CoA (R00405, EC 6.2.1.5). Catalysed by succinyl-CoA synthetase alpha subunit: AMR72_01105; succinyl-CoA synthetase beta subunit: sucC (AMR72_00190).
8. Succinate <=> Fumarate. Quinone + Succinate <=> Hydroquinone + Fumarate (R02164, EC 1.3.5.1). Catalysed by succinate dehydrogenase flavoprotein subunit: sdhA (AMR72_11240); succinate dehydrogenase iron-sulfur subunit: AMR72_11245; succinate dehydrogenase cytochrome b subunit: AMR72_11235.
9. Fumarate <=> (S)-Malate. (S)-Malate <=> Fumarate + H2O (R01082, EC 4.2.1.2). Catalysed by fumarate hydratase, class II: fumC (AMR72_03445).
10. (S)-Malate => Oxaloacetate. (S)-Malate + NAD+ <=> Oxaloacetate + NADH + H+ (R00342, EC 1.1.1.37). Catalysed by malate dehydrogenase: AMR72_04740. Alternatively: (S)-Malate + Quinone <=> Oxaloacetate + Hydroquinone (R00361, EC 1.1.5.4). Catalysed by malate dehydrogenase (quinone): AMR72_04985.

Glycolysis, core module involving three-carbon compounds (module M00002, complete in this genome):
1. Glycerone phosphate <=> D-Glyceraldehyde 3-phosphate. D-Glyceraldehyde 3-phosphate <=> Glycerone phosphate (R01015, EC 5.3.1.1). Catalysed by triosephosphate isomerase (TIM): AMR72_16725.
2. D-Glyceraldehyde 3-phosphate <=> 3-Phospho-D-glyceroyl phosphate. D-Glyceraldehyde 3-phosphate + Orthophosphate + NAD+ <=> 3-Phospho-D-glyceroyl phosphate + NADH + H+ (R01061, EC 1.2.1.12). Catalysed by glyceraldehyde 3-phosphate dehydrogenase (phosphorylating): AMR72_03190, AMR72_03570, AMR72_06090, AMR72_14365.
3. 3-Phospho-D-glyceroyl phosphate <=> 3-Phospho-D-glycerate. ATP + 3-Phospho-D-glycerate <=> ADP + 3-Phospho-D-glyceroyl phosphate (R01512, EC 2.7.2.3). Catalysed by phosphoglycerate kinase: pgk (AMR72_10280).
4. 3-Phospho-D-glycerate <=> 2-Phospho-D-glycerate. 2-Phospho-D-glycerate <=> 3-Phospho-D-glycerate (R01518, EC 5.4.2.11, 5.4.2.12). Catalysed by 2,3-bisphosphoglycerate-dependent phosphoglycerate mutase: AMR72_16985; 2,3-bisphosphoglycerate-independent phosphoglycerate mutase: AMR72_12625.
5. 2-Phospho-D-glycerate <=> Phosphoenolpyruvate. 2-Phospho-D-glycerate <=> Phosphoenolpyruvate + H2O (R00658, EC 4.2.1.11). Catalysed by enolase 1/2/3: eno (AMR72_13730).
6. Phosphoenolpyruvate => Pyruvate. ATP + Pyruvate <=> ADP + Phosphoenolpyruvate (R00200, EC 2.7.1.40). Catalysed by pyruvate kinase: AMR72_11125.

Pentose phosphate pathway, non-oxidative phase, fructose-6P => ribose-5P (module M00007, complete in this genome):
1. D-Fructose 6-phosphate + D-Glyceraldehyde 3-phosphate <=> D-Erythrose 4-phosphate + D-Xylulose 5-phosphate (R01067, EC 2.2.1.1). Catalysed by transketolase: AMR72_15540, AMR72_15545.
2. D-Erythrose 4-phosphate + D-Fructose 6-phosphate <=> Sedoheptulose 7-phosphate + D-Glyceraldehyde 3-phosphate. Sedoheptulose 7-phosphate + D-Glyceraldehyde 3-phosphate <=> D-Erythrose 4-phosphate + D-Fructose 6-phosphate (R08575, EC 2.2.1.2). Catalysed by transaldolase: AMR72_16660.
3. Sedoheptulose 7-phosphate + D-Glyceraldehyde 3-phosphate <=> D-Ribose 5-phosphate + D-Xylulose 5-phosphate (R01641, EC 2.2.1.1). Catalysed by transketolase: AMR72_15540, AMR72_15545.
4. D-Xylulose 5-phosphate <=> D-Ribulose 5-phosphate. D-Ribulose 5-phosphate <=> D-Xylulose 5-phosphate (R01529, EC 5.1.3.1). Catalysed by ribulose-phosphate 3-epimerase: AMR72_07035.
5. D-Ribulose 5-phosphate <=> D-Ribose 5-phosphate. D-Ribose 5-phosphate <=> D-Ribulose 5-phosphate (R01056, EC 5.3.1.6). Catalysed by ribose 5-phosphate isomerase B: AMR72_10150.

Glycine cleavage system (module M00621, complete in this genome):
1. Glycine + Lipoylprotein <=> [Protein]-S8-aminomethyldihydrolipoyllysine + CO2 (R03425, EC 1.4.4.2). Catalysed by glycine cleavage system P protein (glycine dehydrogenase): AMR72_13315.
2. [Protein]-S8-aminomethyldihydrolipoyllysine + Tetrahydrofolate <=> Dihydrolipoylprotein + 5,10-Methylenetetrahydrofolate + Ammonia (R04125, EC 2.1.2.10). Catalysed by glycine cleavage system T protein (aminomethyltransferase): AMR72_03785.
3. Dihydrolipoylprotein => Lipoylprotein. Dihydrolipoylprotein + NAD+ <=> Lipoylprotein + NADH + H+ (R03815, EC 1.8.1.4). Catalysed by dihydrolipoyl dehydrogenase: AMR72_01225, AMR72_17905.
4. From the substrate of step 2: Glycine + Tetrahydrofolate => Ammonia + 5,10-Methylenetetrahydrofolate. Glycine + Tetrahydrofolate + NAD+ <=> 5,10-Methylenetetrahydrofolate + Ammonia + CO2 + NADH + H+ (R01221, EC 1.4.1.27). Catalysed by glycine cleavage system P protein (glycine dehydrogenase): AMR72_13315; dihydrolipoyl dehydrogenase: AMR72_01225, AMR72_17905; glycine cleavage system T protein (aminomethyltransferase): AMR72_03785; glycine cleavage system H protein: AMR72_07650.

Cysteine biosynthesis, serine => cysteine (module M00021, complete in this genome):
1. L-Serine => O-Acetyl-L-serine. L-Serine + Acetyl-CoA <=> O-Acetyl-L-serine + CoA (R00586, EC 2.3.1.30). Catalysed by serine O-acetyltransferase: AMR72_04470, AMR72_13900.
2. O-Acetyl-L-serine + Hydrogen sulfide => L-Cysteine. O-Acetyl-L-serine + Hydrogen sulfide <=> L-Cysteine + Acetate (R00897, EC 2.5.1.47). Catalysed by cysteine synthase: AMR72_04465.

Reductive pentose phosphate cycle (Calvin cycle) (module M00165, partly present):
1. CO2 + D-Ribulose 1,5-bisphosphate => 3-Phospho-D-glycerate. Reaction R00024. No gene is listed for this step.
2. 3-Phospho-D-glycerate <=> 3-Phospho-D-glyceroyl phosphate. Reaction R01512 (pgk), as in step 3 of module M00002.
3. 3-Phospho-D-glyceroyl phosphate <=> D-Glyceraldehyde 3-phosphate. Reaction R01061 (AMR72_03190, AMR72_03570, AMR72_06090, AMR72_14365), as in step 2 of module M00002.
4. D-Glyceraldehyde 3-phosphate <=> Glycerone phosphate. Reaction R01015 (AMR72_16725), as in step 1 of module M00002.
5. D-Glyceraldehyde 3-phosphate + Glycerone phosphate <=> D-Fructose 1,6-bisphosphate. D-Fructose 1,6-bisphosphate <=> Glycerone phosphate + D-Glyceraldehyde 3-phosphate (R01068, EC 4.1.2.13). Catalysed by fructose-bisphosphate aldolase, class II: AMR72_07385.
6. D-Fructose 1,6-bisphosphate => D-Fructose 6-phosphate. D-Fructose 1,6-bisphosphate + H2O <=> D-Fructose 6-phosphate + Orthophosphate (R00762, EC 3.1.3.11). Catalysed by fructose-1,6-bisphosphatase I: AMR72_11790.
7. D-Fructose 6-phosphate + D-Glyceraldehyde 3-phosphate <=> D-Erythrose 4-phosphate + D-Xylulose 5-phosphate. Reaction R01067 (AMR72_15540, AMR72_15545), as in step 1 of module M00007.
8. D-Erythrose 4-phosphate + Glycerone phosphate => Sedoheptulose 1,7-bisphosphate. Sedoheptulose 1,7-bisphosphate <=> Glycerone phosphate + D-Erythrose 4-phosphate (R01829, EC 4.1.2.13). Catalysed by fructose-bisphosphate aldolase, class II: AMR72_07385.
9. From the product of step 7: D-Erythrose 4-phosphate + D-Fructose 6-phosphate <=> Sedoheptulose 7-phosphate + D-Glyceraldehyde 3-phosphate. Reaction R08575 (AMR72_16660), as in step 2 of module M00007.
10. From the product of step 8: Sedoheptulose 1,7-bisphosphate => Sedoheptulose 7-phosphate. Reaction R01845. No gene is listed for this step.
11. Sedoheptulose 7-phosphate + D-Glyceraldehyde 3-phosphate <=> D-Ribose 5-phosphate + D-Xylulose 5-phosphate. Reaction R01641 (AMR72_15540, AMR72_15545), as in step 3 of module M00007.
12. D-Ribose 5-phosphate <=> D-Ribulose 5-phosphate. Reaction R01056 (AMR72_10150), as in step 5 of module M00007.
13. From the product of step 11: D-Xylulose 5-phosphate <=> D-Ribulose 5-phosphate. Reaction R01529 (AMR72_07035), as in step 4 of module M00007.
14. D-Ribulose 5-phosphate => D-Ribulose 1,5-bisphosphate. Reaction R01523. No gene is listed for this step.

Glycolysis (Embden-Meyerhof pathway), glucose => pyruvate (module M00001, partly present):
1. alpha-D-Glucose => alpha-D-Glucose 6-phosphate. Reaction R01786 or R02189 or R09085. No gene is listed for this step.
2. alpha-D-Glucose 6-phosphate <=> D-Fructose 6-phosphate (R13199, EC 5.3.1.9). Catalysed by glucose-6-phosphate isomerase: pgi (AMR72_11015).
3. D-Fructose 6-phosphate => D-Fructose 1,6-bisphosphate. ATP + D-Fructose 6-phosphate <=> ADP + D-Fructose 1,6-bisphosphate (R00756, EC 2.7.1.11). Catalysed by 6-phosphofructokinase 1: AMR72_03575; 6-phosphofructokinase 2: AMR72_05735.
4. D-Fructose 1,6-bisphosphate <=> Glycerone phosphate + D-Glyceraldehyde 3-phosphate. Reaction R01068 (AMR72_07385), as in step 5 of module M00165.
5. Glycerone phosphate <=> D-Glyceraldehyde 3-phosphate. Reaction R01015 (AMR72_16725), as in step 1 of module M00002.
6. D-Glyceraldehyde 3-phosphate <=> 3-Phospho-D-glyceroyl phosphate. Reaction R01061 (AMR72_03190, AMR72_03570, AMR72_06090, AMR72_14365), as in step 2 of module M00002.
7. 3-Phospho-D-glyceroyl phosphate <=> 3-Phospho-D-glycerate. Reaction R01512 (pgk), as in step 3 of module M00002.
8. 3-Phospho-D-glycerate <=> 2-Phospho-D-glycerate. Reaction R01518 (AMR72_16985, AMR72_12625), as in step 4 of module M00002.
9. 2-Phospho-D-glycerate <=> Phosphoenolpyruvate. Reaction R00658 (eno), as in step 5 of module M00002.
10. Phosphoenolpyruvate => Pyruvate. Reaction R00200 (AMR72_11125), as in step 6 of module M00002.

Serine biosynthesis, glycerate-3P => serine (module M00020, partly present):
1. 3-Phospho-D-glycerate => 3-Phosphonooxypyruvate. 3-Phospho-D-glycerate + NAD+ <=> 3-Phosphonooxypyruvate + NADH + H+ (R01513, EC 1.1.1.95). Catalysed by D-3-phosphoglycerate dehydrogenase / 2-oxoglutarate reductase: AMR72_00695.
2. 3-Phosphonooxypyruvate => O-Phospho-L-serine. O-Phospho-L-serine + 2-Oxoglutarate <=> 3-Phosphonooxypyruvate + L-Glutamate (R04173, EC 2.6.1.52). Catalysed by phosphoserine aminotransferase: AMR72_00700.
3. O-Phospho-L-serine => L-Serine. Reaction R00582. No gene is listed for this step.

C4-dicarboxylic acid cycle, phosphoenolpyruvate carboxykinase type (module M00170, partly present):
1. Phosphoenolpyruvate => Oxaloacetate. Orthophosphate + Oxaloacetate <=> H2O + Phosphoenolpyruvate + CO2 (R00345, EC 4.1.1.31). Catalysed by phosphoenolpyruvate carboxylase: AMR72_00960.
2. Oxaloacetate <=> L-Aspartate. Reaction R00355. No gene is listed for this step.
3. L-Aspartate <=> Oxaloacetate. Reaction R00355. No gene is listed for this step.
4. Oxaloacetate => Phosphoenolpyruvate. ATP + Oxaloacetate <=> ADP + Phosphoenolpyruvate + CO2 (R00341, EC 4.1.1.49). Catalysed by phosphoenolpyruvate carboxykinase (ATP): AMR72_08175.

Propanoyl-CoA metabolism, propanoyl-CoA => succinyl-CoA (module M00741, partly present):
1. Propanoyl-CoA => (S)-Methylmalonyl-CoA. Reaction R01859. No gene is listed for this step.
2. (S)-Methylmalonyl-CoA => (R)-Methylmalonyl-CoA. (R)-Methylmalonyl-CoA <=> (S)-Methylmalonyl-CoA (R02765, EC 5.1.99.1). Catalysed by methylmalonyl-CoA/ethylmalonyl-CoA epimerase: AMR72_11380.
3. (R)-Methylmalonyl-CoA <=> Succinyl-CoA (R00833, EC 5.4.99.2). Catalysed by methylmalonyl-CoA mutase: AMR72_06210, AMR72_06215.

Further reactions:
- Acetyl-CoA => Malonyl-CoA. ATP + Acetyl-CoA + HCO3- <=> ADP + Orthophosphate + Malonyl-CoA (R00742, EC 6.4.1.2). Catalysed by acetyl-CoA carboxylase, biotin carboxylase subunit: AMR72_11505; acetyl-CoA carboxylase carboxyl transferase subunit alpha: AMR72_15570; acetyl-CoA carboxylase carboxyl transferase subunit beta: AMR72_07390; acetyl-CoA carboxylase biotin carboxyl carrier protein: AMR72_11500.
- Crotonoyl-CoA <=> (S)-3-Hydroxybutanoyl-CoA. (S)-3-Hydroxybutanoyl-CoA <=> Crotonoyl-CoA + H2O (R03026, EC 4.2.1.150). Catalysed by short-chain-enoyl-CoA hydratase: AMR72_09680.
- (S)-3-Hydroxybutanoyl-CoA <=> Acetoacetyl-CoA. (S)-3-Hydroxybutanoyl-CoA + NAD+ <=> Acetoacetyl-CoA + NADH + H+ (R01975, EC 1.1.1.35). Catalysed by 3-hydroxyacyl-CoA dehydrogenase: AMR72_16165.
- Acetoacetyl-CoA <=> Acetyl-CoA. 2 Acetyl-CoA <=> CoA + Acetoacetyl-CoA (R00238, EC 2.3.1.9). Catalysed by acetyl-CoA C-acetyltransferase: AMR72_03670, AMR72_17810.
- (2S)-Ethylmalonyl-CoA <=> (2R)-Ethylmalonyl-CoA (R09979, EC 5.1.99.1). Catalysed by methylmalonyl-CoA/ethylmalonyl-CoA epimerase: AMR72_11380.
- Hydrogen peroxide => Oxygen. 2 Hydrogen peroxide <=> Oxygen + 2 H2O (R00009, EC 1.11.1.6). Catalysed by catalase: katE (AMR72_02625), AMR72_15810.
- Glycine => L-Serine. 5,10-Methylenetetrahydrofolate + Glycine + H2O <=> Tetrahydrofolate + L-Serine (R00945, EC 2.1.2.1). Catalysed by glycine hydroxymethyltransferase: glyA (AMR72_17040).
- D-Glucono-1,5-lactone 6-phosphate => 6-Phospho-D-gluconate. D-Glucono-1,5-lactone 6-phosphate + H2O <=> 6-Phospho-D-gluconate (R02035, EC 3.1.1.31). Catalysed by 6-phosphogluconolactonase: AMR72_17690.
- Coenzyme M 7-mercaptoheptanoylthreonine-phosphate heterodisulfide => Coenzyme B + Coenzyme M. Coenzyme M 7-mercaptoheptanoylthreonine-phosphate heterodisulfide + Dihydromethanophenazine <=> Coenzyme B + Coenzyme M + Methanophenazine (R04540, EC 1.8.98.1). Catalysed by heterodisulfide reductase subunit D: AMR72_03525.
- Acetate => Acetyl-CoA. ATP + Acetate + CoA <=> AMP + Diphosphate + Acetyl-CoA (R00235, EC 6.2.1.1). Catalysed by acetyl-CoA synthetase: AMR72_01515.
- 10-Formyltetrahydrofolate => 5,10-Methenyltetrahydrofolate. 5,10-Methenyltetrahydrofolate + H2O <=> 10-Formyltetrahydrofolate + H+ (R01655, EC 3.5.4.9). Catalysed by methylenetetrahydrofolate dehydrogenase (NADP+) / methenyltetrahydrofolate cyclohydrolase: AMR72_14300.
- 5,10-Methenyltetrahydrofolate => 5,10-Methylenetetrahydrofolate. 5,10-Methylenetetrahydrofolate + NADP+ <=> 5,10-Methenyltetrahydrofolate + NADPH (R01220, EC 1.5.1.5). Catalysed by methylenetetrahydrofolate dehydrogenase (NADP+) / methenyltetrahydrofolate cyclohydrolase: AMR72_14300.
- 5,10-Methylenetetrahydrofolate => 5-Methyltetrahydrofolate. 5-Methyltetrahydrofolate + NAD+ <=> 5,10-Methylenetetrahydrofolate + NADH + H+ (R07168, EC 1.5.1.54). Catalysed by methylenetetrahydrofolate reductase (NADH): AMR72_07210.
- Propanoyl-CoA => Propenoyl-CoA. Propanoyl-CoA + Oxygen <=> Propenoyl-CoA + Hydrogen peroxide (R12356, EC 1.3.3.6). Catalysed by acyl-CoA oxidase: AMR72_01475.
- (S)-Malate <=> Pyruvate + CO2. (S)-Malate + NADP+ <=> Pyruvate + CO2 + NADPH + H+ (R00216, EC 1.1.1.40). Catalysed by malate dehydrogenase (oxaloacetate-decarboxylating)(NADP+): AMR72_07665.
- D-Ribose 5-phosphate <=> 5-Phospho-alpha-D-ribose 1-diphosphate. ATP + D-Ribose 5-phosphate <=> AMP + 5-Phospho-alpha-D-ribose 1-diphosphate (R01049, EC 2.7.6.1). Catalysed by ribose-phosphate pyrophosphokinase: AMR72_09065.
- 2-Oxoglutarate <=> L-Glutamate. L-Glutamate + NADP+ + H2O <=> 2-Oxoglutarate + Ammonia + NADPH + H+ (R00248, EC 1.4.1.3). Catalysed by glutamate dehydrogenase (NAD(P)+): AMR72_03935.
- Pyruvate => Acetyl-CoA. Pyruvate + CoA + NAD+ <=> Acetyl-CoA + CO2 + NADH + H+ (R00209, EC 1.2.1.104). Catalysed by pyruvate dehydrogenase E1 component subunit alpha: AMR72_13245; pyruvate dehydrogenase E1 component subunit beta: AMR72_07315; dihydrolipoyl dehydrogenase: AMR72_01225, AMR72_17905; pyruvate dehydrogenase E2 component (dihydrolipoyllysine-residue acetyltransferase): AMR72_13250.
- Crotonoyl-CoA => Butanoyl-CoA. Butanoyl-CoA + NAD+ <=> Crotonoyl-CoA + NADH + H+ (R01171, EC 1.3.1.44). Catalysed by enoyl-[acyl-carrier protein] reductase / trans-2-enoyl-CoA reductase (NAD+): AMR72_16905.
- Butanoyl-CoA => Crotonoyl-CoA. Butanoyl-CoA + FAD <=> FADH2 + Crotonoyl-CoA (R01175, EC 1.3.3.6). Catalysed by acyl-CoA oxidase: AMR72_01475.
- (S)-3-Hydroxybutanoyl-CoA <=> Acetoacetyl-CoA. (S)-3-Hydroxybutanoyl-CoA + NADP+ <=> Acetoacetyl-CoA + NADPH + H+ (R01976, EC 1.1.1.157). Catalysed by 3-hydroxybutyryl-CoA dehydrogenase: AMR72_16965.
- D-Glyceraldehyde 3-phosphate => 3-Phospho-D-glycerate. D-Glyceraldehyde 3-phosphate + NADP+ + H2O <=> 3-Phospho-D-glycerate + NADPH + H+ (R01058, EC 1.2.1.9). Catalysed by glyceraldehyde-3-phosphate dehydrogenase (NADP+): AMR72_09415.
- 2-Oxoglutarate => Succinyl-CoA. 2-Oxoglutarate + CoA + NAD+ <=> Succinyl-CoA + CO2 + NADH + H+ (R08549, EC 1.2.1.105). Catalysed by 2-oxoglutarate dehydrogenase E1 component: AMR72_08690; dihydrolipoyl dehydrogenase: AMR72_01225, AMR72_17905; 2-oxoglutarate dehydrogenase E2 component (dihydrolipoamide succinyltransferase): AMR72_08685, AMR72_14810.
- alpha-D-Glucose 6-phosphate <=> beta-D-Fructose 6-phosphate (R02740, EC 5.3.1.9). Catalysed by glucose-6-phosphate isomerase: pgi.
- L-Serine => Ammonia + Pyruvate. L-Serine <=> Pyruvate + Ammonia (R00220, EC 4.3.1.17). Catalysed by L-serine dehydratase: AMR72_01290.
- Links beta-D-Glucose and D-Glucono-1,5-lactone. beta-D-Glucose + NAD+ <=> D-Glucono-1,5-lactone + NADH + H+ (R01520, EC 1.1.1.47). Catalysed by glucose 1-dehydrogenase: AMR72_17290.
- Links beta-D-Glucose and D-Glucono-1,5-lactone. beta-D-Glucose + NADP+ <=> D-Glucono-1,5-lactone + NADPH + H+ (R01521, EC 1.1.1.47). Catalysed by glucose 1-dehydrogenase: AMR72_17290.

Modules complete in this genome:
- Cysteine biosynthesis, serine => cysteine (M00021)
- Citrate cycle, first carbon oxidation, oxaloacetate => 2-oxoglutarate (M00010)
- Citrate cycle, second carbon oxidation, 2-oxoglutarate => oxaloacetate (M00011)
- Glycolysis, core module involving three-carbon compounds (M00002)
- PRPP biosynthesis, ribose-5P => PRPP (M00005)
- Pentose phosphate pathway, non-oxidative phase, fructose-6P => ribose-5P (M00007)
- Citrate cycle (TCA cycle, Krebs cycle) (M00009)
- Glycine cleavage system (M00621)
- CAM (Crassulacean acid metabolism), dark (M00168)
- Pyruvate oxidation, pyruvate => acetyl-CoA (M00307)
